Citric acid cycle in Escherichia coli BL21DE3
Subsystem of AGORA2 Escherichia coli BL21DE3, a genome-scale metabolic model of Escherichia coli BL21DE3, version 2.01. It holds 26 reactions and 38 genes.

1. aconitase (half-reaction A, Citrate hydro-lyase) (ACONTa), EC 4.2.1.3
   Citrate <=> cis-Aconitate + H2O  (cytosol)
   Genes: B21_RS00615 or (B21_RS06695 and B21_RS06695)

2. aconitase (half-reaction B, Isocitrate hydro-lyase) (ACONTb), EC 4.2.1.3
   cis-Aconitate + H2O <=> Isocitrate  (cytosol)
   Genes: B21_RS00615 or (B21_RS06695 and B21_RS06695)

3. isocitrate dehydrogenase NAD irreversible (ICDHxi)
   Isocitrate + NAD+ => 2-Oxoglutarate + CO2 + NADH  (cytosol)

4. 2-oxoglutarate dehydrogenase (r0163c), EC 1.2.4.2
   2-Oxoglutarate + H+ + Thiamine diphosphate => 3-Carboxy-1-hydroxypropyl-ThPP + CO2  (cytosol)
   Genes: 469008.4.3029_12.peg or 469008.4.3030_11.peg or 469008.4.3623_13.peg

5. 3-Carboxy-1-hydroxypropyl-ThPP:lipoamide (3CARLPDH), EC 1.2.4.2
   3-Carboxy-1-hydroxypropyl-ThPP + lipoamide <=> S-Succinyldihydrolipoamide + Thiamine diphosphate  (cytosol)
   Genes: 469008.4.3029_12.peg or 469008.4.3030_11.peg or 469008.4.3623_13.peg

6. Isocitrate Dehydrogenase (NADP) (ICDHy), EC 1.1.1.42
   Isocitrate + NADP+ => 2-Oxoglutarate + CO2 + NADPH  (cytosol)
   Genes: 469008.4.2540_7.peg

7. Isocitrate lyase (ICL), EC 4.1.3.1
   Isocitrate => glyoxylate + Succinate  (cytosol)
   Genes: 469008.4.4180_41.peg

8. succinate dehydrogenase (SUCD1i)
   FAD + Succinate => FADH2 + Fumarate  (cytosol)

9. fumarate reductase (FRD2), EC 1.3.99.1
   Fumarate + Menaquinol 8 => Menaquinone 8 + Succinate  (cytosol)
   Genes: 469008.4.3032_23.peg or 469008.4.4024_24.peg or 469008.4.4025_26.peg

10. Malate dehydrogenase (menaquinone 8 as acceptor) (MDH3), EC 1.1.5.4
   L-malate + Menaquinone 8 => Menaquinol 8 + Oxaloacetate  (cytosol)
   Genes: 469008.4.1490_40.peg

11. Malate Dehydrogenase (MDH), EC 1.1.1.299, 1.1.1.37
   L-malate + NAD+ <=> H+ + NADH + Oxaloacetate  (cytosol)
   Genes: 469008.4.523_38.peg

12. ITP oxaloacetate carboxy lyase adding ITP phosphoenolpyruvate forming, irreversible (OAACLi)
   ITP(3-) + Oxaloacetate => CO2 + IDP(3-) + Phosphoenolpyruvate  (cytosol)
   Genes: B21_RS18270

13. Oxaloacetate synthase, reversible (OAASr), EC 2.3.3.1, 2.3.3.3, 4.1.3.7
   Citrate + CoA + H+ <=> Acetyl-CoA + H2O + Oxaloacetate  (cytosol)
   Genes: 469008.4.3036.peg

14. phosphoenolpyruvate carboxykinase (PPCK), EC 4.1.1.49
   ATP + Oxaloacetate => ADP + CO2 + Phosphoenolpyruvate  (cytosol)
   Genes: B21_RS16985

15. succinate dehydrogenase (irreversible) (menaquinone8) (SUCDimq)
   Menaquinone 8 + Succinate => Fumarate + Menaquinol 8  (cytosol)
   Genes: 469008.4.3034_33.peg or 469008.4.3035_29.peg

16. fumarate reductase (FRD3), EC 1.3.99.1
   2-Demethylmenaquinol 8 + Fumarate => 2-Demethylmenaquinone 8 + Succinate  (cytosol)
   Genes: 469008.4.3032_23.peg or 469008.4.4024_24.peg or 469008.4.4025_26.peg

17. succinate dehydrogenase (irreversible) (SUCDi), EC 1.3.5.2
   Ubiquinone-8 + Succinate => Fumarate + Ubiquinol-8  (cytosol)
   Genes: 469008.4.3034_33.peg or 469008.4.3035_29.peg

18. fumarate reductase (FRD7), EC 1.3.99.1
   Fumarate + Ubiquinol-8 => Ubiquinone-8 + Succinate  (cytosol)

19. succinyl-CoA synthetase (ADP-forming) (SUCOAS), EC 6.2.1.5
   ATP + CoA + Succinate <=> ADP + phosphate + Succinyl-CoA  (cytosol)
   Genes: 469008.4.3027_20.peg or 469008.4.3028_21.peg

20. succinyl-CoA:enzyme N6-(dihydrolipoyl)lysine S-succinyltransferase, irreversible (r0556ci)
   dihydrolipoamide + Succinyl-CoA => S-Succinyldihydrolipoamide + CoA  (cytosol)
   Genes: 469008.4.3029_12.peg or 469008.4.3030_11.peg or 469008.4.3623_13.peg

21. Fumarase (FUM), EC 4.2.1.2
   Fumarate + H2O <=> L-malate  (cytosol)
   Genes: 469008.4.2093_34.peg or 469008.4.2094_36.peg or 469008.4.4039_36.peg or 469008.4.4057_35.peg

22. (S)-Malate:FAD oxidoreductase, irreversible (MALFADOi)
   FAD + L-malate => FADH2 + Oxaloacetate  (cytosol)
   Genes: WP_000758073.1 or B21_RS11095

23. Malate dehydrogenase (ubiquinone 8 as acceptor) (MDH2), EC 1.1.5.4
   L-malate + Ubiquinone-8 => Oxaloacetate + Ubiquinol-8  (cytosol)
   Genes: 469008.4.1490_40.peg

24. malic enzyme (NAD) (ME1), EC 1.1.1.38
   L-malate + NAD+ => CO2 + NADH + Pyruvate  (cytosol)
   Genes: WP_000433476.1 or B21_RS07650

25. Citrate Lyase (CITL), EC 4.1.3.6
   Citrate => Acetate + Oxaloacetate  (cytosol)
   Genes: B21_RS02955 or B21_RS02950 or B21_RS02960

26. succinate dehyrdogenase (SUCD4), EC 1.3.99.1
   FADH2 + Ubiquinone-8 <=> FAD + Ubiquinol-8  (cytosol)
   Genes: ((B21_RS21450 or B21_RS21200 or B21_RS03510 or WP_000775540.1) and (B21_RS21195 or B21_RS03515)) or B21_RS03500 or B21_RS03505

Genes: 469008.4.3029_12.peg, 469008.4.3030_11.peg, 469008.4.3623_13.peg, B21_RS00615, B21_RS06695, B21_RS02955, B21_RS02950, B21_RS02960, 469008.4.3032_23.peg, 469008.4.4024_24.peg, 469008.4.4025_26.peg, 469008.4.2093_34.peg, 469008.4.2094_36.peg, 469008.4.4039_36.peg, 469008.4.4057_35.peg, 469008.4.2540_7.peg, 469008.4.4180_41.peg, WP_000758073.1, B21_RS11095, 469008.4.523_38.peg, 469008.4.1490_40.peg, WP_000433476.1, B21_RS07650, B21_RS18270, 469008.4.3036.peg, B21_RS16985, B21_RS21450, B21_RS21200, B21_RS03510, WP_000775540.1, B21_RS21195, B21_RS03515, B21_RS03500, B21_RS03505, 469008.4.3034_33.peg, 469008.4.3035_29.peg, 469008.4.3027_20.peg, 469008.4.3028_21.peg